Lipopolysaccharide biosynthesis in Helicobacter pylori BM012S
Subsystem of 1407463.3 (emmamglass/PATHGENN), a genome-scale metabolic model of Helicobacter pylori BM012S. It holds 19 reactions and 19 genes.
The model file names no subsystems; reactions are grouped by the subsystem or pathway that their identifiers have in BiGG, VMH, KEGG or MetaCyc, so a group may be only a fragment of its pathway.
Gene identifiers with a prefix, such as heb:U063_0003, appear to be sequence matches in KEGG and can belong to other species.

- Phosphoenolpyruvate + H2O + D-Arabinose5-phosphate → 3-Deoxy-D-manno-octulosonate8-phosphate + Phosphate in the cytosol. 2-Dehydro-3-deoxy-D-octonate-8-phosphate (EC 2.5.1.55, 4.1.2.16), encoded by heb:U063_0003.
- H2O + 3-Deoxy-D-manno-octulosonate8-phosphate → KDO + Phosphate in the cytosol. 3-Deoxy-Manno-Octulosonate-8-Phosphatase (EC 3.1.3.45), encoded by era:ERE_05920 or heb:U063_1609.
- CTP + KDO → CMP-KDO + PPi + H+ in the cytosol. CTP:3-deoxy-D-manno-octulosonate cytidylyltransferase (EC 2.7.7.38), encoded by heb:U063_0572.
- CMP-KDO + KDO-lipid IV(A) ⇌ kdo2-lipid iva + CMP + H+ in the cytosol. Cmp-3-Deoxy-D-Manno-Oct-2-Ulosonate:(Kdo)-Lipid Iva 3-Deoxy-D-Manno-Oct-2-Ulosonate Transferase (EC 2.4.99.13), encoded by heb:U063_0715 or hhl:Halha_2401 or aace:A0U92_05830.
- kdo2-lipid iva + Dodecanoyl-ACP ⇌ Lauroyl-KDO2-lipid IV(A) + ACP in the cytosol. LAUROYLACYLTRAN-RXN (EC 2.3.1.-, 2.3.1.241), encoded by heb:U063_0620.
- HMA + UDP-N-acetylglucosamine + H+ ⇌ UDP-3-O-(beta-hydroxymyristoyl)-N-acetylglucosamine + ACP in the cytosol. (R)-3-Hydroxytetradecanoly-[Acyl-Carrier-Protein]:Udp-N-Acetyl-Glucosamine 3-O-(3-Hydroxytetradecanoyl)Transferase (EC 2.3.1.129), encoded by heb:U063_0080.
- H2O + UDP-3-O-(beta-hydroxymyristoyl)-N-acetylglucosamine ⇌ UDP-3-O-(beta-hydroxymyristoyl)-D-glucosamine + Acetate in the cytosol. LpxC deacetylase (EC 3.5.1.108), encoded by heb:U063_1256.
- UDP-2,3-bis(3-hydroxytetradecanoyl)glucosamine + ACP ⇌ UDP-3-O-(beta-hydroxymyristoyl)-D-glucosamine + HMA in the cytosol. (3R)-3-Hydroxymyristoyl-[Acyl-Carrier Protein]:Udp-3-O-[(3R)-3-Hydroxymyristoyl]-Alpha-D-Glucosamine N-Acetyltransferase (EC 2.3.1.191), encoded by heb:U063_0536.
- Lipid IV(A) + CMP-KDO ⇌ KDO-lipid IV(A) + CMP + H+ in the cytosol. Cmp-3-Deoxy-D-Manno-Oct-2-Ulosonate:Lipid Iva 3-Deoxy-D-Manno-Oct-2-Ulosonate Transferase (EC 2.4.99.12), encoded by heb:U063_0715 or hhl:Halha_2401 or aace:A0U92_05830.
- H2O + UDP-2,3-bis(3-hydroxytetradecanoyl)glucosamine → 2 H+ + UMP + Lipid X in the cytosol. Udp-2,3-Diacylglucosamine Pyrophosphatase (EC 3.6.1.54), encoded by heb:U063_1372.
- UDP-2,3-bis(3-hydroxytetradecanoyl)glucosamine + Lipid X ⇌ Lipid A disaccharide + UDP in the cytosol. Udp-2,3-Bis(3-Hydroxytetradecanoyl)Glucosamine:2,3-Bis-(3-Hydroxytetradecanoyl)-Alpha-D-Glucosaminyl-1-Phosphate 2,3-Bis(3-Hydroxytetradecanoyl)-Glucosaminyltransferase (EC 2.4.1.182), encoded by heb:U063_1170 or bacc:BRDCF_p905.
- Lipid A disaccharide + ATP ⇌ ADP + H+ + Lipid IV(A) in the cytosol. Lipid-A 4'-Kinase (EC 2.7.1.130), encoded by heb:U063_0670.
- (5R)-5-[(1R)-1-hydroxy-2-(phosphonatooxy)ethyl]-1-O-phosphonato-alpha-D-lyxopyranose + H2O ⇌ 1-O-phosphonato-D-glycero-alpha-D-manno-heptopyranose + Phosphate in the cytosol. D-Glycero-Alpha-D-Manno-Heptose 1,7-Bisphosphate 7-Phosphohydrolase (EC 3.1.3.83), encoded by heb:U063_1163.
- Sedoheptulose7-phosphate ⇌ D-Glycero-D-manno-heptose7-phosphate in the cytosol. sedoheptulose 7-phosphate isomerase (EC 5.3.1.28), encoded by heb:U063_1160.
- D-Glycero-D-manno-heptose7-phosphate + ATP ⇌ D-Glycero-D-manno-heptose1-7-bisphosphate + ADP + H+ in the cytosol. D-glycero-D-manno-heptose 7-phosphate kinase (EC 2.7.1.167), encoded by heb:U063_1161.
- H2O + D-Glycero-D-manno-heptose1-7-bisphosphate ⇌ Phosphate + D-Glycero-D-manno-heptose1-phosphate in the cytosol. D-Glycero-Beta-D-Manno-Heptose 1,7-Bisphosphate 7-Phosphohydrolase (EC 3.1.3.82), encoded by heb:U063_1163.
- D-Glycero-D-manno-heptose1-phosphate + ATP → ADP-D-glycero-D-manno-heptose + PPi in the cytosol. D-glycero-D-manno-hepose 1-phosphate adenyltransferase (EC 2.7.7.70), encoded by heb:U063_1161.
- ADP-D-glycero-D-manno-heptose ⇌ ADP-L-glycero-D-manno-heptose in the cytosol. ADP-D-glycero-D-manno-heptose 6-epimerase (EC 5.1.3.20), encoded by heb:U063_1162.
- Sedoheptulose7-phosphate ⇌ (5R)-5-[(1R)-1-hydroxy-2-(phosphonatooxy)ethyl]-alpha-D-lyxopyranose in the cytosol. D-glycero-alpha-D-manno-heptose 7-phosphate aldose-ketose-isomerase (EC 5.3.1.28), encoded by heb:U063_1160.

Genes: heb:U063_0003, heb:U063_0715, hhl:Halha_2401, aace:A0U92_05830, heb:U063_0670, heb:U063_1170, bacc:BRDCF_p905, heb:U063_1161, heb:U063_0080, heb:U063_1372, heb:U063_1162, era:ERE_05920, heb:U063_1609, heb:U063_1256, heb:U063_0620, heb:U063_1163, heb:U063_0536, heb:U063_0572, heb:U063_1160